# Metabolic pathways - Burkholderiales bacterium YL45 (part 3 of 5)
KEGG pathway bbay01100
Organism: Burkholderiales bacterium YL45 (Prokaryotes > Bacteria > Betaproteobacteria > unclassified Burkholderiales)
The steps and any description are KEGG's general ones. This genome's genes are matched to them by orthology.

## Citrate cycle, second carbon oxidation, 2-oxoglutarate => oxaloacetate (module M00011, partly present)
2) [Dihydrolipoyllysine-residue succinyltransferase] S-succinyldihydrolipoyllysine => Succinyl-CoA + Enzyme N6-(dihydrolipoyl)lysine. Succinyl-CoA + Enzyme N6-(dihydrolipoyl)lysine <=> CoA + [Dihydrolipoyllysine-residue succinyltransferase] S-succinyldihydrolipoyllysine (R02570, EC 2.3.1.61). Catalysed by 2-oxoglutarate dehydrogenase E2 component (dihydrolipoamide succinyltransferase): A4V04_02975.
3) Enzyme N6-(dihydrolipoyl)lysine <=> Enzyme N6-(lipoyl)lysine. Enzyme N6-(dihydrolipoyl)lysine + NAD+ <=> Enzyme N6-(lipoyl)lysine + NADH + H+ (R07618, EC 1.8.1.4). Catalysed by dihydrolipoyl dehydrogenase: A4V04_02980.
4) Succinyl-CoA <=> Succinate. ATP + Succinate + CoA <=> ADP + Orthophosphate + Succinyl-CoA (R00405, EC 6.2.1.5). Catalysed by succinyl-CoA synthetase alpha subunit: A4V04_12335; succinyl-CoA synthetase beta subunit: A4V04_12340.
5) Succinate <=> Fumarate. Quinone + Succinate <=> Hydroquinone + Fumarate (R02164, EC 1.3.5.1). Catalysed by succinate dehydrogenase flavoprotein subunit: A4V04_04230; succinate dehydrogenase iron-sulfur subunit: frdB (A4V04_04235); succinate dehydrogenase subunit C: A4V04_07765.
6) Fumarate <=> (S)-Malate. (S)-Malate <=> Fumarate + H2O (R01082, EC 4.2.1.2). Catalysed by fumarate hydratase, class I: A4V04_05440; fumarate hydratase, class II: A4V04_01585, A4V04_09710, A4V04_11745.
7) (S)-Malate <=> Oxaloacetate. (S)-Malate + NAD+ <=> Oxaloacetate + NADH + H+ (R00342, EC 1.1.1.37). Catalysed by malate dehydrogenase: A4V04_02935.

## Ornithine-ammonia cycle (module M00978, partly present)
1) Ammonia <=> L-Glutamine. ATP + L-Glutamate + Ammonia <=> ADP + Orthophosphate + L-Glutamine (R00253, EC 6.3.1.2). Catalysed by glutamine synthetase: A4V04_05650.
2) L-Glutamine <=> Carbamoyl phosphate. 2 ATP + L-Glutamine + HCO3- + H2O <=> 2 ADP + Orthophosphate + L-Glutamate + Carbamoyl phosphate (R00575, EC 6.3.5.5). Catalysed by carbamoyl-phosphate synthase large subunit: carB (A4V04_06925); carbamoyl-phosphate synthase small subunit: A4V04_06935.
3) Carbamoyl phosphate <=> L-Citrulline. Reaction R01398 (A4V04_06920), as in step 1 of module M00844.
4) L-Citrulline <=> N-(L-Arginino)succinate. Reaction R01954 (A4V04_04720), as in step 2 of module M00844.
5) N-(L-Arginino)succinate <=> L-Arginine. Reaction R01086 (A4V04_01525, A4V04_01645, A4V04_02425, A4V04_07160, A4V04_08800, A4V04_09610, A4V04_11325, A4V04_12050), as in step 3 of module M00844.
6) L-Arginine <=> CO2 + Ammonia. Reaction R13308. No gene is listed for this step.

## De novo pyrimidine biosynthesis, glutamine (+ PRPP) => UMP (module M00051, partly present)
1) L-Glutamine <=> Carbamoyl phosphate. Reaction R00575 (carB, A4V04_06935), as in step 2 of module M00978.
2) Carbamoyl phosphate <=> N-Carbamoyl-L-aspartate. Reaction R01397. No gene is listed for this step.
3) N-Carbamoyl-L-aspartate <=> (S)-Dihydroorotate. Reaction R01993. No gene is listed for this step.
4) (S)-Dihydroorotate <=> Orotate. (S)-Dihydroorotate + Quinone <=> Orotate + Hydroquinone (R01868, EC 1.3.5.2). Catalysed by dihydroorotate dehydrogenase: A4V04_04025.
5) Orotate + 5-Phospho-alpha-D-ribose 1-diphosphate <=> Orotidine 5'-phosphate. Orotidine 5'-phosphate + Diphosphate <=> Orotate + 5-Phospho-alpha-D-ribose 1-diphosphate (R01870, EC 2.4.2.10). Catalysed by orotate phosphoribosyltransferase: A4V04_06105, A4V04_09855.
6) Orotidine 5'-phosphate <=> UMP. Orotidine 5'-phosphate <=> UMP + CO2 (R00965, EC 4.1.1.23). Catalysed by orotidine-5'-phosphate decarboxylase: A4V04_12040.

## NAD biosynthesis, aspartate => quinolinate => NAD (module M00115, partly present)
1) L-Aspartate <=> Iminoaspartate. L-Aspartate + NAD+ <=> Iminoaspartate + NADH + H+ (R07410, EC 1.4.1.21). Catalysed by aspartate dehydrogenase: A4V04_03390, A4V04_09290. Alternatively: L-Aspartate + NADP+ <=> Iminoaspartate + NADPH + H+ (R07407, EC 1.4.1.21). Catalysed by aspartate dehydrogenase: A4V04_03390, A4V04_09290.
2) Iminoaspartate <=> Quinolinate. Reaction R04292. No gene is listed for this step.
3) Quinolinate <=> Nicotinate D-ribonucleotide. Reaction R03348. No gene is listed for this step.
4) Nicotinate D-ribonucleotide <=> Deamino-NAD+. ATP + Nicotinate D-ribonucleotide <=> Diphosphate + Deamino-NAD+ (R03005, EC 2.7.7.18). Catalysed by nicotinate-nucleotide adenylyltransferase: A4V04_07930.
5) Deamino-NAD+ <=> NAD+. ATP + Deamino-NAD+ + L-Glutamine + H2O <=> AMP + Diphosphate + NAD+ + L-Glutamate (R00257, EC 6.3.5.1). Catalysed by NAD+ synthase (glutamine-hydrolysing): A4V04_00915.

## Pantothenate biosynthesis, valine/L-aspartate => pantothenate (module M00119, partly present)
1) L-Valine <=> 3-Methyl-2-oxobutanoic acid. Reaction R01214 (A4V04_07165), as in step 5 of module M00019.
2) 3-Methyl-2-oxobutanoic acid <=> 2-Dehydropantoate. 5,10-Methylenetetrahydrofolate + 3-Methyl-2-oxobutanoic acid + H2O <=> Tetrahydrofolate + 2-Dehydropantoate (R01226, EC 2.1.2.11). Catalysed by 3-methyl-2-oxobutanoate hydroxymethyltransferase: A4V04_07450.
3) 2-Dehydropantoate <=> (R)-Pantoate. (R)-Pantoate + NADP+ <=> 2-Dehydropantoate + NADPH + H+ (R02472, EC 1.1.1.169). Catalysed by 2-dehydropantoate 2-reductase: A4V04_02590.
4) New starting compound: L-Aspartate <=> beta-Alanine. Reaction R00489. No gene is listed for this step.
5) (R)-Pantoate + beta-Alanine <=> Pantothenate. ATP + (R)-Pantoate + beta-Alanine <=> AMP + Diphosphate + Pantothenate (R02473, EC 6.3.2.1). Catalysed by pantoate--beta-alanine ligase: A4V04_07445.

## Dissimilatory nitrate reduction, nitrate => ammonia (module M00530, partly present)
1) Nitrate <=> Nitrite. Nitrite + Acceptor + H2O <=> Nitrate + Reduced acceptor (R00798, EC 1.7.99.-). Catalysed by nitrate reductase / nitrite oxidoreductase, alpha subunit: A4V04_10970; nitrate reductase / nitrite oxidoreductase, beta subunit: A4V04_10975; nitrate reductase gamma subunit: A4V04_10980; nitrate reductase (cytochrome): A4V04_07810; nitrate reductase (cytochrome), electron transfer subunit: A4V04_07795. Alternatively: Nitrate + Hydroquinone <=> Nitrite + Quinone + H2O (R09497, EC 1.7.5.1). Catalysed by nitrate reductase / nitrite oxidoreductase, alpha subunit: A4V04_10970; nitrate reductase / nitrite oxidoreductase, beta subunit: A4V04_10975; nitrate reductase gamma subunit: A4V04_10980. Alternatively: 2 Ferrocytochrome + Nitrate <=> 2 Ferricytochrome + Nitrite + H2O (R03071, EC 1.9.6.1). Catalysed by nitrate reductase (cytochrome): A4V04_07810.
2) Nitrite <=> Ammonia. Ammonia + 2 H2O + 6 Ferricytochrome c <=> Nitrite + 6 Ferrocytochrome c + 6 H+ (R05712, EC 1.7.2.2). Catalysed by nitrite reductase (cytochrome c-552): A4V04_06710.

## Adenine ribonucleotide degradation, AMP => Urate (module M00958, partly present)
1) AMP <=> IMP. Reaction R00181. No gene is listed for this step.
2) IMP <=> Inosine. IMP + H2O <=> Inosine + Orthophosphate (R01126, EC 3.1.3.5). Catalysed by 5'/3'-nucleotidase: A4V04_00215.
3) From the substrate of step 1: AMP <=> Adenosine. AMP + H2O <=> Adenosine + Orthophosphate (R00183, EC 3.1.3.5). Catalysed by 5'/3'-nucleotidase: A4V04_00215.
4) Adenosine <=> Inosine. Adenosine + H2O <=> Inosine + Ammonia (R01560, EC 3.5.4.4). Catalysed by purine-nucleoside/S-methyl-5'-thioadenosine phosphorylase / adenosine deaminase: A4V04_03010.
5) Inosine <=> Hypoxanthine. Inosine + Orthophosphate <=> Hypoxanthine + alpha-D-Ribose 1-phosphate (R01863, EC 2.4.2.1). Catalysed by purine-nucleoside/S-methyl-5'-thioadenosine phosphorylase / adenosine deaminase: A4V04_03010.
6) Hypoxanthine <=> Xanthine. Reaction R01768 or R01769. No gene is listed for this step.
7) Xanthine <=> Urate. Reaction R02103 or R02107. No gene is listed for this step.

## UDP-ManNAc3NAcA biosynthesis, UDP-GlcNAc => UDP-ManNAc3NAcA (module M01035, partly present)
1) UDP-N-acetyl-alpha-D-glucosamine <=> UDP-N-acetyl-2-amino-2-deoxy-D-glucuronate. UDP-N-acetyl-alpha-D-glucosamine + 2 NAD+ + H2O <=> UDP-N-acetyl-2-amino-2-deoxy-D-glucuronate + 2 NADH + 2 H+ (R00421, EC 1.1.1.136). Catalysed by UDP-N-acetyl-D-glucosamine/UDP-N-acetyl-D-galactosamine dehydrogenase: A4V04_01345.
2) UDP-N-acetyl-2-amino-2-deoxy-D-glucuronate <=> UDP-2-acetamido-2-deoxy-alpha-D-ribo-hex-3-uluronate. UDP-N-acetyl-2-amino-2-deoxy-D-glucuronate + NAD+ <=> UDP-2-acetamido-2-deoxy-alpha-D-ribo-hex-3-uluronate + NADH + H+ (R10140, EC 1.1.1.335). Catalysed by UDP-N-acetyl-2-amino-2-deoxyglucuronate dehydrogenase: A4V04_01330.
3) UDP-2-acetamido-2-deoxy-alpha-D-ribo-hex-3-uluronate <=> UDP-2-acetamido-3-amino-2,3-dideoxy-alpha-D-glucuronate. UDP-2-acetamido-2-deoxy-alpha-D-ribo-hex-3-uluronate + L-Glutamate <=> UDP-2-acetamido-3-amino-2,3-dideoxy-alpha-D-glucuronate + 2-Oxoglutarate (R10141, EC 2.6.1.98). Catalysed by UDP-2-acetamido-2-deoxy-ribo-hexuluronate aminotransferase: A4V04_01335.
4) UDP-2-acetamido-3-amino-2,3-dideoxy-alpha-D-glucuronate <=> UDP-2,3-diacetamido-2,3-dideoxy-alpha-D-glucuronate. Acetyl-CoA + UDP-2-acetamido-3-amino-2,3-dideoxy-alpha-D-glucuronate <=> CoA + UDP-2,3-diacetamido-2,3-dideoxy-alpha-D-glucuronate (R10100, EC 2.3.1.201). Catalysed by UDP-2-acetamido-3-amino-2,3-dideoxy-glucuronate N-acetyltransferase: A4V04_01340.
5) UDP-2,3-diacetamido-2,3-dideoxy-alpha-D-glucuronate <=> UDP-2,3-diacetamido-2,3-dideoxy-alpha-D-mannuronate. Reaction R09600. No gene is listed for this step.

## Isoleucine biosynthesis, pyruvate => 2-oxobutanoate (module M00535, partly present)
1) Pyruvate <=> (R)-2-Methylmalate. Reaction R07399. No gene is listed for this step.
2) (R)-2-Methylmalate <=> 2-Methylmaleate. (R)-2-Methylmalate <=> 2-Methylmaleate + H2O (R03896, EC 4.2.1.35). Catalysed by 3-isopropylmalate/(R)-2-methylmalate dehydratase large subunit: A4V04_03465, A4V04_12025; 3-isopropylmalate/(R)-2-methylmalate dehydratase small subunit: A4V04_03470, A4V04_12030.
3) 2-Methylmaleate <=> D-erythro-3-Methylmalate. 2-Methylmaleate + H2O <=> D-erythro-3-Methylmalate (R03898, EC 4.2.1.35). Catalysed by 3-isopropylmalate/(R)-2-methylmalate dehydratase large subunit: A4V04_03465, A4V04_12025; 3-isopropylmalate/(R)-2-methylmalate dehydratase small subunit: A4V04_03470, A4V04_12030.
4) D-erythro-3-Methylmalate <=> 2-Oxobutanoate. 2-Oxobutanoate + CO2 + NADH + H+ <=> D-erythro-3-Methylmalate + NAD+ (R00994, EC 1.1.1.85). Catalysed by 3-isopropylmalate dehydrogenase: A4V04_03475.

## dTDP-L-Rha biosynthesis, Glc-1P => dTDP-L-Rha (module M00793, partly present)
1) D-Glucose 1-phosphate <=> dTDP-glucose. Reaction R02328. No gene is listed for this step.
2) dTDP-glucose <=> dTDP-4-oxo-6-deoxy-D-glucose. dTDP-glucose <=> dTDP-4-oxo-6-deoxy-D-glucose + H2O (R06513, EC 4.2.1.46). Catalysed by dTDP-glucose 4,6-dehydratase: A4V04_02430, A4V04_03825.
3) dTDP-4-oxo-6-deoxy-D-glucose <=> dTDP-4-dehydro-beta-L-rhamnose (R06514, EC 5.1.3.13). Catalysed by dTDP-4-dehydrorhamnose 3,5-epimerase: A4V04_02435.
4) dTDP-4-dehydro-beta-L-rhamnose <=> dTDP-L-rhamnose. dTDP-L-rhamnose + NADP+ <=> dTDP-4-dehydro-beta-L-rhamnose + NADPH + H+ (R02777, EC 1.1.1.133). Catalysed by dTDP-4-dehydrorhamnose reductase: A4V04_03955.

## Thiamine biosynthesis, archaea, AIR (+ NAD+) => TMP/TPP (module M00896, partly present)
1) Glycine + NAD+ <=> ADP-5-ethyl-4-methylthiazole-2-carboxylate. Reaction R12026. No gene is listed for this step.
2) ADP-5-ethyl-4-methylthiazole-2-carboxylate <=> 2-(2-Carboxy-4-methylthiazol-5-yl)ethyl phosphate. Reaction R10711. No gene is listed for this step.
3) New starting compound: Aminoimidazole ribotide <=> 4-Amino-2-methyl-5-(phosphooxymethyl)pyrimidine. Reaction R03472. No gene is listed for this step.
4) 4-Amino-2-methyl-5-(phosphooxymethyl)pyrimidine <=> 4-Amino-5-hydroxymethyl-2-methylpyrimidine diphosphate. Reaction R04509 (A4V04_08695), as in step 3 of module M00899.
5) 4-Amino-5-hydroxymethyl-2-methylpyrimidine diphosphate + 2-(2-Carboxy-4-methylthiazol-5-yl)ethyl phosphate <=> Thiamin monophosphate. 4-Amino-5-hydroxymethyl-2-methylpyrimidine diphosphate + 2-(2-Carboxy-4-methylthiazol-5-yl)ethyl phosphate <=> Thiamin monophosphate + Diphosphate + CO2 (R10712, EC 2.5.1.3). Catalysed by thiamine-phosphate pyrophosphorylase: A4V04_01070.
6) Thiamin monophosphate <=> Thiamin diphosphate. ATP + Thiamin monophosphate <=> ADP + Thiamin diphosphate (R00617, EC 2.7.4.16). Catalysed by thiamine-monophosphate kinase: A4V04_12195.

## Serine biosynthesis, glycerate-3P => serine (module M00020, partly present)
1) 3-Phospho-D-glycerate <=> 3-Phosphonooxypyruvate. Reaction R01513. No gene is listed for this step.
2) 3-Phosphonooxypyruvate <=> O-Phospho-L-serine. O-Phospho-L-serine + 2-Oxoglutarate <=> 3-Phosphonooxypyruvate + L-Glutamate (R04173, EC 2.6.1.52). Catalysed by phosphoserine aminotransferase: A4V04_01475.
3) O-Phospho-L-serine <=> L-Serine. O-Phospho-L-serine + H2O <=> L-Serine + Orthophosphate (R00582, EC 3.1.3.3). Catalysed by phosphoserine phosphatase: A4V04_05415.

## C10-C20 isoprenoid biosynthesis, bacteria (module M00364, partly present)
1) Dimethylallyl diphosphate + Isopentenyl diphosphate <=> Geranyl diphosphate. Dimethylallyl diphosphate + Isopentenyl diphosphate <=> Diphosphate + Geranyl diphosphate (R01658, EC 2.5.1.1). Catalysed by farnesyl diphosphate synthase: A4V04_05325.
2) Geranyl diphosphate + Isopentenyl diphosphate <=> trans,trans-Farnesyl diphosphate. Geranyl diphosphate + Isopentenyl diphosphate <=> Diphosphate + trans,trans-Farnesyl diphosphate (R02003, EC 2.5.1.10). Catalysed by farnesyl diphosphate synthase: A4V04_05325.
3) trans,trans-Farnesyl diphosphate + Isopentenyl diphosphate <=> Geranylgeranyl diphosphate. Reaction R02061. No gene is listed for this step.

## UDP-Glc biosynthesis, Glc => UDP-Glc (module M00549, partly present)
1) alpha-D-Glucose <=> alpha-D-Glucose 6-phosphate. Reaction R01786 or R02189. No gene is listed for this step.
2) alpha-D-Glucose 6-phosphate <=> D-Glucose 1-phosphate. D-Glucose 1-phosphate <=> alpha-D-Glucose 6-phosphate (R00959, EC 5.4.2.2). Catalysed by phosphomannomutase / phosphoglucomutase: A4V04_08715.
3) D-Glucose 1-phosphate <=> UDP-glucose. UTP + D-Glucose 1-phosphate <=> Diphosphate + UDP-glucose (R00289, EC 2.7.7.9). Catalysed by UTP--glucose-1-phosphate uridylyltransferase: A4V04_08740.

## Guanine ribonucleotide degradation, GMP => Urate (module M00959, partly present)
1) GMP <=> Guanosine. GMP + H2O <=> Guanosine + Orthophosphate (R01227, EC 3.1.3.5). Catalysed by 5'/3'-nucleotidase: A4V04_00215.
2) Guanosine <=> Guanine. Guanosine + Orthophosphate <=> Guanine + alpha-D-Ribose 1-phosphate (R02147, EC 2.4.2.1). Catalysed by purine-nucleoside/S-methyl-5'-thioadenosine phosphorylase / adenosine deaminase: A4V04_03010.
3) Guanine <=> Xanthine. Reaction R01676. No gene is listed for this step.
4) Xanthine <=> Urate. Reaction R02103 or R02107. No gene is listed for this step.

## GDP-DDmanHep biosynthesis, sedoheptulose-7P => GDP-DDmanHep (module M01028, partly present)
1) Sedoheptulose 7-phosphate <=> D-glycero-alpha-D-manno-Heptose 7-phosphate (R09769, EC 5.3.1.28). Catalysed by D-sedoheptulose 7-phosphate isomerase: A4V04_06930.
2) D-glycero-alpha-D-manno-Heptose 7-phosphate <=> D-glycero-alpha-D-manno-Heptose 1,7-bisphosphate. Reaction R09770. No gene is listed for this step.
3) D-glycero-alpha-D-manno-Heptose 1,7-bisphosphate <=> D-glycero-alpha-D-manno-Heptose 1-phosphate. D-glycero-alpha-D-manno-Heptose 1,7-bisphosphate + H2O <=> D-glycero-alpha-D-manno-Heptose 1-phosphate + Orthophosphate (R09771, EC 3.1.3.83). Catalysed by D-glycero-D-manno-heptose 1,7-bisphosphate phosphatase: A4V04_08730.
4) D-glycero-alpha-D-manno-Heptose 1-phosphate <=> GDP-D-glycero-alpha-D-manno-heptose. Reaction R09772. No gene is listed for this step.

## Further reactions
2-Hydroxymuconate <=> gamma-Oxalocrotonate (R03966, EC 5.3.2.6). Catalysed by 4-oxalocrotonate tautomerase: A4V04_12380.
2-Hydroxy-5-methyl-cis,cis-muconate <=> 2-Oxo-5-methyl-cis-muconate (R05389, EC 5.3.2.6). Catalysed by 4-oxalocrotonate tautomerase: A4V04_12380.
Acetyl-CoA <=> Pyruvate. 2 Reduced ferredoxin + Acetyl-CoA + CO2 + 2 H+ <=> 2 Oxidized ferredoxin + Pyruvate + CoA (R01196, EC 1.2.7.1). Catalysed by pyruvate ferredoxin oxidoreductase alpha subunit: porA (A4V04_03710); pyruvate ferredoxin oxidoreductase beta subunit: A4V04_03705; pyruvate ferredoxin oxidoreductase gamma subunit: A4V04_03715.
Pyruvate <=> Phosphoenolpyruvate. ATP + Pyruvate + H2O <=> AMP + Phosphoenolpyruvate + Orthophosphate (R00199, EC 2.7.9.2). Catalysed by pyruvate, water dikinase: A4V04_05800.
2-Oxoglutarate <=> L-Glutamate. L-Glutamate + NADP+ + H2O <=> 2-Oxoglutarate + Ammonia + NADPH + H+ (R00248, EC 1.4.1.13). Catalysed by glutamate synthase (NADPH) large chain: A4V04_12670; glutamate synthase (NADPH) small chain: A4V04_07485, gltD (A4V04_12665).
D-Erythrose 4-phosphate + Glycerone phosphate <=> Sedoheptulose 1,7-bisphosphate. Sedoheptulose 1,7-bisphosphate <=> Glycerone phosphate + D-Erythrose 4-phosphate (R01829, EC 4.1.2.13). Catalysed by fructose-bisphosphate aldolase, class II: A4V04_00980.
L-Methionine <=> S-Adenosyl-L-methionine. Orthophosphate + Diphosphate + S-Adenosyl-L-methionine <=> ATP + L-Methionine + H2O (R00177, EC 2.5.1.6). Catalysed by S-adenosylmethionine synthetase: A4V04_09265.
5'-Methylthioadenosine <=> 5-Methylthio-D-ribose. 5'-Methylthioadenosine + H2O <=> Adenine + 5-Methylthio-D-ribose (R01401, EC 3.2.2.9). Catalysed by adenosylhomocysteine nucleosidase: A4V04_05070.
5'-Methylthioadenosine <=> S-Methyl-5-thio-D-ribose 1-phosphate. 5'-Methylthioadenosine + Orthophosphate <=> Adenine + S-Methyl-5-thio-D-ribose 1-phosphate (R01402, EC 2.4.2.28). Catalysed by purine-nucleoside/S-methyl-5'-thioadenosine phosphorylase / adenosine deaminase: A4V04_03010.
4-Methylthio-2-oxobutanoic acid <=> L-Methionine. 4-Methylthio-2-oxobutanoic acid + L-Glutamate <=> L-Methionine + 2-Oxoglutarate (R07396, EC 2.6.1.57). Catalysed by aromatic-amino-acid transaminase: A4V04_13095.
2-Succinylbenzoate <=> 2-Succinylbenzoyl-CoA. ATP + 2-Succinylbenzoate + CoA <=> AMP + Diphosphate + 2-Succinylbenzoyl-CoA (R04030, EC 6.2.1.26). Catalysed by o-succinylbenzoate---CoA ligase: A4V04_10775.
2-Succinylbenzoyl-CoA <=> 1,4-Dihydroxy-2-naphthoyl-CoA. 2-Succinylbenzoyl-CoA <=> 1,4-Dihydroxy-2-naphthoyl-CoA + H2O (R07263, EC 4.1.3.36). Catalysed by naphthoate synthase: A4V04_10770.
L-2-Aminoadipate <=> 2-Oxoadipate. L-2-Aminoadipate + 2-Oxoglutarate <=> 2-Oxoadipate + L-Glutamate (R01939, EC 2.6.1.39). Catalysed by 2-aminoadipate transaminase: A4V04_03125.
Hydrogenobyrinate a,c diamide <=> Cob(II)yrinate a,c diamide. Hydrogenobyrinate a,c diamide + Cobalt ion + ATP + H2O <=> Cob(II)yrinate a,c diamide + Orthophosphate + ADP + H+ (R05227, EC 6.6.1.2). Catalysed by cobaltochelatase CobS: A4V04_01875.
D-Glycerate <=> 2-Phospho-D-glycerate. D-Glycerate + ATP <=> 2-Phospho-D-glycerate + ADP (R08572, EC 2.7.1.165). Catalysed by glycerate 2-kinase: A4V04_08820.
2-Phosphoglycolate <=> Glycolate. 2-Phosphoglycolate + H2O <=> Glycolate + Orthophosphate (R01334, EC 3.1.3.18). Catalysed by phosphoglycolate phosphatase: A4V04_02800, A4V04_04455, A4V04_08390.
Glyoxylate + L-Glutamate <=> 2-Oxoglutarate + Glycine. Glycine + 2-Oxoglutarate <=> Glyoxylate + L-Glutamate (R00372, EC 2.6.1.-). Catalysed by 2-aminoadipate transaminase: A4V04_03125.
Glyoxylate <=> Glycine. L-Alanine + Glyoxylate <=> Pyruvate + Glycine (R00369, EC 2.6.1.-). Catalysed by 2-aminoadipate transaminase: A4V04_03125.
Glycine <=> Ammonia. Glycine + Tetrahydrofolate + NAD+ <=> 5,10-Methylenetetrahydrofolate + Ammonia + CO2 + NADH + H+ (R01221, EC 1.4.1.27). Catalysed by dihydrolipoyl dehydrogenase: A4V04_02980.
2,5-Diamino-6-(5-phospho-D-ribosylamino)pyrimidin-4(3H)-one <=> 5-Amino-6-(5'-phosphoribosylamino)uracil. 2,5-Diamino-6-(5-phospho-D-ribosylamino)pyrimidin-4(3H)-one + H2O <=> 5-Amino-6-(5'-phosphoribosylamino)uracil + Ammonia (R03459, EC 3.5.4.26). Catalysed by diaminohydroxyphosphoribosylaminopyrimidine deaminase / 5-amino-6-(5-phosphoribosylamino)uracil reductase: A4V04_12215.
5-Amino-6-(5'-phosphoribosylamino)uracil <=> 5-Amino-6-(5'-phospho-D-ribitylamino)uracil. 5-Amino-6-(5'-phospho-D-ribitylamino)uracil + NADP+ <=> 5-Amino-6-(5'-phosphoribosylamino)uracil + NADPH + H+ (R03458, EC 1.1.1.193). Catalysed by diaminohydroxyphosphoribosylaminopyrimidine deaminase / 5-amino-6-(5-phosphoribosylamino)uracil reductase: A4V04_12215.
D-Ribulose 5-phosphate <=> L-3,4-Dihydroxybutan-2-one 4-phosphate. D-Ribulose 5-phosphate <=> L-3,4-Dihydroxybutan-2-one 4-phosphate + Formate (R07281, EC 4.1.99.12). Catalysed by 3,4-dihydroxy 2-butanone 4-phosphate synthase: A4V04_03960.
5-Amino-6-(1-D-ribitylamino)uracil + L-3,4-Dihydroxybutan-2-one 4-phosphate <=> 6,7-Dimethyl-8-(D-ribityl)lumazine. 5-Amino-6-(1-D-ribitylamino)uracil + L-3,4-Dihydroxybutan-2-one 4-phosphate <=> 6,7-Dimethyl-8-(D-ribityl)lumazine + 2 H2O + Orthophosphate (R04457, EC 2.5.1.78). Catalysed by 6,7-dimethyl-8-ribityllumazine synthase: A4V04_12205.
6,7-Dimethyl-8-(D-ribityl)lumazine <=> Riboflavin. 2 6,7-Dimethyl-8-(D-ribityl)lumazine <=> Riboflavin + 5-Amino-6-(1-D-ribitylamino)uracil (R00066, EC 2.5.1.9). Catalysed by riboflavin synthase: A4V04_12210.
Riboflavin <=> FMN. ATP + Riboflavin <=> ADP + FMN (R00549, EC 2.7.1.26). Catalysed by riboflavin kinase / FMN adenylyltransferase: A4V04_00825.
FMN <=> FAD. ATP + FMN <=> Diphosphate + FAD (R00161, EC 2.7.7.2). Catalysed by riboflavin kinase / FMN adenylyltransferase: A4V04_00825.
1,4-Dihydroxy-2-naphthoate + all-trans-Polyprenyl diphosphate <=> Demethylmenaquinol. all-trans-Polyprenyl diphosphate + 1,4-Dihydroxy-2-naphthoate <=> Demethylmenaquinol + Diphosphate + CO2 (R10757, EC 2.5.1.74). Catalysed by 1,4-dihydroxy-2-naphthoate polyprenyltransferase: A4V04_10360.
Demethylmenaquinol <=> Menaquinol. Demethylmenaquinol + S-Adenosyl-L-methionine <=> Menaquinol + S-Adenosyl-L-homocysteine (R09736, EC 2.1.1.163). Catalysed by demethylmenaquinone methyltransferase / 2-methoxy-6-polyprenyl-1,4-benzoquinol methylase: A4V04_10695.
2-Methoxy-6-all-trans-polyprenyl-1,4-benzoquinol <=> 5-Methoxy-2-methyl-3-(all-trans-polyprenyl)benzene-1,4-diol. S-Adenosyl-L-methionine + 2-Methoxy-6-all-trans-polyprenyl-1,4-benzoquinol <=> S-Adenosyl-L-homocysteine + 5-Methoxy-2-methyl-3-(all-trans-polyprenyl)benzene-1,4-diol (R09737, EC 2.1.1.201). Catalysed by demethylmenaquinone methyltransferase / 2-methoxy-6-polyprenyl-1,4-benzoquinol methylase: A4V04_10695.
D-Xylulose <=> D-Xylulose 5-phosphate. ATP + D-Xylulose <=> ADP + D-Xylulose 5-phosphate (R01639, EC 2.7.1.17). Catalysed by xylulokinase: A4V04_04830.
L-Cystathionine <=> L-Homocysteine. L-Cystathionine + H2O <=> L-Homocysteine + Ammonia + Pyruvate (R01286, EC 4.4.1.13). Catalysed by cysteine-S-conjugate beta-lyase: A4V04_10985; cysteine-S-conjugate beta-lyase: A4V04_03800, A4V04_11505, A4V04_12990.
Coproporphyrin III <=> Fe-coproporphyrin III. Fe-coproporphyrin III + 2 H+ <=> Coproporphyrin III + Fe2+ (R11329, EC 4.99.1.9). Catalysed by protoporphyrin/coproporphyrin ferrochelatase: A4V04_08120.
L-Formylkynurenine <=> L-Kynurenine. L-Formylkynurenine + H2O <=> Formate + L-Kynurenine (R01959, EC 3.5.1.9). Catalysed by arylformamidase: A4V04_01020.
L-Leucine <=> 4-Methyl-2-oxopentanoate. L-Leucine + 2-Oxoglutarate <=> 4-Methyl-2-oxopentanoate + L-Glutamate (R01090, EC 2.6.1.42). Catalysed by branched-chain amino acid aminotransferase: A4V04_07165.
D-Mannose 6-phosphate <=> D-Mannose 1-phosphate (R01818, EC 5.4.2.8). Catalysed by phosphomannomutase / phosphoglucomutase: A4V04_08715.
Anthraniloyl-CoA <=> 2-Methylquinolin-4-ol. Anthraniloyl-CoA + 2 Malonyl-CoA <=> 2-Methylquinolin-4-ol + 3 CO2 + 3 CoA (R12049, EC 2.3.1.-). Catalysed by acyl carrier protein: A4V04_02880.
Indoleglycerol phosphate <=> Indole. Indoleglycerol phosphate <=> Indole + D-Glyceraldehyde 3-phosphate (R02340, EC 4.2.1.20). Catalysed by tryptophan synthase alpha chain: A4V04_07265; tryptophan synthase beta chain: A4V04_07270.
CO2 <=> Formate. Formate + NADP+ <=> CO2 + NADPH + H+ (R00134, EC 1.17.1.10). Catalysed by formate dehydrogenase (NADP+) beta subunit: A4V04_04855.
2-Oxo-3-hydroxy-4-phosphobutanoate <=> O-Phospho-4-hydroxy-L-threonine. O-Phospho-4-hydroxy-L-threonine + 2-Oxoglutarate <=> 2-Oxo-3-hydroxy-4-phosphobutanoate + L-Glutamate (R05085, EC 2.6.1.52). Catalysed by phosphoserine aminotransferase: A4V04_01475.
Thiamin monophosphate <=> Thiamine. Thiamin monophosphate + H2O <=> Thiamine + Orthophosphate (R02135, EC 3.1.3.100). Catalysed by ribosome biogenesis GTPase / thiamine phosphate phosphatase: A4V04_03640.
3-Ureidopropionate <=> beta-Alanine. 3-Ureidopropionate + H2O <=> beta-Alanine + CO2 + Ammonia (R00905, EC 3.5.1.6). Catalysed by beta-ureidopropionase / N-carbamoyl-L-amino-acid hydrolase: A4V04_07780.
(R)-3-Ureidoisobutyrate <=> (R)-3-Amino-2-methylpropanoate. (R)-3-Ureidoisobutyrate + H2O <=> (R)-3-Amino-2-methylpropanoate + CO2 + Ammonia (R04666, EC 3.5.1.6). Catalysed by beta-ureidopropionase / N-carbamoyl-L-amino-acid hydrolase: A4V04_07780.
L-Histidine <=> Urocanate. L-Histidine <=> Urocanate + Ammonia (R01168, EC 4.3.1.3). Catalysed by histidine ammonia-lyase: A4V04_08685, A4V04_10455, A4V04_10460, A4V04_10525.
N-Formimino-L-glutamate <=> L-Glutamate. 5-Formiminotetrahydrofolate + L-Glutamate <=> Tetrahydrofolate + N-Formimino-L-glutamate (R02287, EC 2.1.2.5). Catalysed by glutamate formiminotransferase / 5-formyltetrahydrofolate cyclo-ligase: A4V04_09620.
Dethiobiotin <=> Biotin. Dethiobiotin + Sulfur donor + 2 S-Adenosyl-L-methionine + 2 e- + 2 H+ <=> Biotin + 2 L-Methionine + 2 5'-Deoxyadenosine (R01078, EC 2.8.1.6). Catalysed by biotin synthase: A4V04_03880.
L-Threonine <=> 2-Oxobutanoate. L-Threonine <=> 2-Oxobutanoate + Ammonia (R00996, EC 4.3.1.19). Catalysed by threonine dehydratase: A4V04_09575.
S-Adenosyl-L-homocysteine <=> S-Ribosyl-L-homocysteine. S-Adenosyl-L-homocysteine + H2O <=> S-Ribosyl-L-homocysteine + Adenine (R00194, EC 3.2.2.9). Catalysed by adenosylhomocysteine nucleosidase: A4V04_05070.
Indoleglycerol phosphate <=> L-Tryptophan. L-Serine + Indoleglycerol phosphate <=> L-Tryptophan + D-Glyceraldehyde 3-phosphate + H2O (R02722, EC 4.2.1.20). Catalysed by tryptophan synthase alpha chain: A4V04_07265; tryptophan synthase beta chain: A4V04_07270.
(2R)-3-Sulfolactate <=> 3-Sulfopyruvate. (2R)-3-Sulfolactate + NAD+ <=> 3-Sulfopyruvate + NADH + H+ (R07136, EC 1.1.1.37). Catalysed by malate dehydrogenase: A4V04_02935.
1-Dephospho-KDO2-lipid A <=> 1-PEtN-KDO2-lipid A. Phosphatidylethanolamine + 1-Dephospho-KDO2-lipid A <=> Diacylglycerol + 1-PEtN-KDO2-lipid A (R12202, EC 2.7.8.43). Catalysed by lipid A ethanolaminephosphotransferase: A4V04_08105.
L-Serine <=> Pyruvate. L-Serine <=> Pyruvate + Ammonia (R00220, EC 4.3.1.17, 4.3.1.19). Catalysed by L-serine dehydratase: A4V04_05005; threonine dehydratase: A4V04_09575.
CDP-4-dehydro-6-deoxy-D-glucose <=> CDP-4-dehydro-3,6-dideoxy-D-glucose. CDP-4-dehydro-3,6-dideoxy-D-glucose + NAD+ + H2O <=> CDP-4-dehydro-6-deoxy-D-glucose + NADH + H+ (R03391, EC 1.17.1.1). Catalysed by CDP-4-dehydro-6-deoxyglucose reductase, E3: A4V04_01135.
CDP-4-dehydro-6-deoxy-D-glucose <=> CDP-4-dehydro-3,6-dideoxy-D-glucose. CDP-4-dehydro-3,6-dideoxy-D-glucose + NADP+ + H2O <=> CDP-4-dehydro-6-deoxy-D-glucose + NADPH + H+ (R03392, EC 1.17.1.1). Catalysed by CDP-4-dehydro-6-deoxyglucose reductase, E3: A4V04_01135.
1D-myo-Inositol 3-phosphate <=> myo-Inositol. 1D-myo-Inositol 3-phosphate + H2O <=> myo-Inositol + Orthophosphate (R01187, EC 3.1.3.25). Catalysed by myo-inositol-1(or 4)-monophosphatase: A4V04_03285.
Agmatine <=> Putrescine. Agmatine + H2O <=> Putrescine + Urea (R01157, EC 3.5.3.11). Catalysed by agmatinase: A4V04_09680.
(S)-Malate <=> Pyruvate + CO2. (S)-Malate + NADP+ <=> Pyruvate + CO2 + NADPH + H+ (R00216, EC 1.1.1.40). Catalysed by malate dehydrogenase (oxaloacetate-decarboxylating)(NADP+): A4V04_08555.
Benzoyl-CoA <=> Cyclohexa-1,5-diene-1-carbonyl-CoA. Benzoyl-CoA + Reduced ferredoxin + 2 ATP + 2 H2O <=> Cyclohexa-1,5-diene-1-carbonyl-CoA + Oxidized ferredoxin + 2 Orthophosphate + 2 ADP (R02451, EC 1.3.7.8). Catalysed by benzoyl-CoA reductase subunit B: A4V04_12765.
Dihydrolipoylprotein <=> Lipoylprotein. Dihydrolipoylprotein + NAD+ <=> Lipoylprotein + NADH + H+ (R03815, EC 1.8.1.4). Catalysed by dihydrolipoyl dehydrogenase: A4V04_02980.
1-Acyl-sn-glycerol 3-phosphate <=> Phosphatidate. Phosphatidate + CoA <=> 1-Acyl-sn-glycerol 3-phosphate + Acyl-CoA (R02241, EC 2.3.1.51). Catalysed by 1-acyl-sn-glycerol-3-phosphate acyltransferase: A4V04_08620, A4V04_08745.
(S)-1-Pyrroline-5-carboxylate <=> L-Proline. L-Proline + NAD+ <=> (S)-1-Pyrroline-5-carboxylate + NADH + H+ (R01248, EC 1.5.1.2). Catalysed by pyrroline-5-carboxylate reductase: A4V04_04580.
UDP-N-acetyl-D-galactosamine <=> UDP-N-acetyl-D-galactosaminuronic acid. UDP-N-acetyl-D-galactosamine + 2 NAD+ + H2O <=> UDP-N-acetyl-D-galactosaminuronic acid + 2 NADH + 2 H+ (R06894, EC 1.1.1.-). Catalysed by UDP-N-acetyl-D-glucosamine/UDP-N-acetyl-D-galactosamine dehydrogenase: A4V04_01345.
Prephenate <=> L-Arogenate. Oxaloacetate + L-Arogenate <=> L-Aspartate + Prephenate (R01731, EC 2.6.1.57). Catalysed by aromatic-amino-acid transaminase: A4V04_13095.
L-Arogenate <=> L-Phenylalanine. L-Arogenate <=> L-Phenylalanine + H2O + CO2 (R00691, EC 4.2.1.51, 4.2.1.91). Catalysed by cyclohexadienyl dehydratase: A4V04_08065; chorismate mutase / prephenate dehydratase: A4V04_01480.
L-Ornithine <=> Putrescine. L-Ornithine <=> Putrescine + CO2 (R00670, EC 4.1.1.17). Catalysed by ornithine decarboxylase: A4V04_13100.
D-Glucose 1-phosphate <=> D-Glucose 6-phosphate (R08639, EC 5.4.2.2). Catalysed by phosphomannomutase / phosphoglucomutase: A4V04_08715.
UDP-N-acetyl-alpha-D-glucosamine <=> UDP-N-acetyl-D-mannosamine (R00420, EC 5.1.3.14). Catalysed by UDP-N-acetylglucosamine 2-epimerase (non-hydrolysing): A4V04_01920.
Hexadecanoic acid <=> Palmitoyl-CoA. ATP + Hexadecanoic acid + CoA <=> AMP + Palmitoyl-CoA + Diphosphate (R01280, EC 6.2.1.3). Catalysed by long-chain-fatty-acid---CoA ligase: A4V04_03300, A4V04_03305, A4V04_09065, A4V04_12265.
D-Ribose 5-phosphate <=> 5-Phospho-alpha-D-ribose 1-diphosphate. ATP + D-Ribose 5-phosphate <=> AMP + 5-Phospho-alpha-D-ribose 1-diphosphate (R01049, EC 2.7.6.1). Catalysed by ribose-phosphate pyrophosphokinase: A4V04_10185.
2-Oxoadipate <=> Glutaryl-CoA. 2-Oxoadipate + CoA + NAD+ <=> Glutaryl-CoA + CO2 + NADH + H+ (R01933, EC 1.2.1.-). Catalysed by dihydrolipoyl dehydrogenase: A4V04_02980; 2-oxoglutarate dehydrogenase E2 component (dihydrolipoamide succinyltransferase): A4V04_02975.
Malonyl-[acyl-carrier protein] + Hexadecanoyl-[acp] <=> 3-Oxostearoyl-[acp]. Hexadecanoyl-[acp] + Malonyl-[acyl-carrier protein] <=> 3-Oxostearoyl-[acp] + Acyl-carrier protein + CO2 (R07762, EC 2.3.1.179). Catalysed by 3-oxoacyl-[acyl-carrier-protein] synthase II: A4V04_02885.
3-Oxostearoyl-[acp] <=> (3R)-3-Hydroxyoctadecanoyl-[acyl-carrier protein]. 3-Oxostearoyl-[acp] + NADPH + H+ <=> (3R)-3-Hydroxyoctadecanoyl-[acyl-carrier protein] + NADP+ (R07763, EC 1.1.1.100). Catalysed by 3-oxoacyl-[acyl-carrier protein] reductase: fabG.
(3R)-3-Hydroxyoctadecanoyl-[acyl-carrier protein] <=> (2E)-Octadecenoyl-[acp]. (3R)-3-Hydroxyoctadecanoyl-[acyl-carrier protein] <=> (2E)-Octadecenoyl-[acp] + H2O (R07764, EC 2.3.1.-, 4.2.1.-). Catalysed by 3-hydroxyacyl-[acyl-carrier-protein] dehydratase: A4V04_05830.
(2E)-Octadecenoyl-[acp] <=> Octadecanoyl-[acyl-carrier protein]. (2E)-Octadecenoyl-[acp] + NADH + H+ <=> Octadecanoyl-[acyl-carrier protein] + NAD+ (R07765, EC 1.3.1.9). Catalysed by enoyl-[acyl-carrier protein] reductase I: A4V04_01190, A4V04_04825.
CoA <=> Acyl-carrier protein. CoA + Apo-[acyl-carrier protein] <=> Adenosine 3',5'-bisphosphate + Acyl-carrier protein (R01625, EC 2.7.8.7). Catalysed by holo-[acyl-carrier protein] synthase: A4V04_02920.
Fumarate <=> L-Aspartate. L-Aspartate <=> Fumarate + Ammonia (R00490, EC 4.3.1.1). Catalysed by aspartate ammonia-lyase: A4V04_01590, A4V04_01610, A4V04_01615, A4V04_01650, A4V04_01660, A4V04_02115, A4V04_04245, A4V04_04255, A4V04_09640, A4V04_09670, A4V04_09705.
L-Glutamate <=> L-Glutamine. L-Glutamine + H2O <=> L-Glutamate + Ammonia (R00256, EC 6.3.5.5). Catalysed by carbamoyl-phosphate synthase large subunit: carB; carbamoyl-phosphate synthase small subunit: A4V04_06935.
L-Glutamate <=> D-Glutamate (R00260, EC 5.1.1.3). Catalysed by glutamate racemase: A4V04_01025.
2-Oxoglutarate <=> L-Glutamate. 2 L-Glutamate + NADP+ <=> L-Glutamine + 2-Oxoglutarate + NADPH + H+ (R00114, EC 1.4.1.13). Catalysed by glutamate synthase (NADPH) large chain: A4V04_12670; glutamate synthase (NADPH) small chain: A4V04_07485, gltD.
Pyridoxine <=> Pyridoxine phosphate. ATP + Pyridoxine <=> ADP + Pyridoxine phosphate (R01909, EC 2.7.1.35). Catalysed by pyridoxine kinase: A4V04_08010.
Glycine <=> L-Threonine. L-Threonine <=> Glycine + Acetaldehyde (R00751, EC 4.1.2.48). Catalysed by threonine aldolase: A4V04_01620, A4V04_04690.
L-Aspartate <=> D-Aspartate (R00491, EC 5.1.1.13). Catalysed by aspartate racemase: A4V04_03660.
Acetate <=> Acetyl-CoA. ATP + Acetate + CoA <=> ADP + Acetyl-CoA + Orthophosphate (R00229, EC 6.2.1.13). Catalysed by acetate---CoA ligase (ADP-forming): A4V04_03720.
